One subsystem of iCW773_fyc (ziyuanzu/PYF), a genome-scale metabolic model of Corynebacterium glutamicum ATCC 13032: 6 reactions and 6 genes.
The model file names no subsystems; reactions are grouped by the subsystem or pathway that their identifiers have in BiGG, VMH, KEGG or MetaCyc, so a group may be only a fragment of its pathway.

reaction | equation | compartment | EC | gene rule | PMID
Carbamate kinase | ATP + CO2 + Ammonium <-> ADP + Carbamoyl phosphate + 2 H+ | cytosol | 2.7.2.2 | - | -
NADH:flavorubredoxin oxidoreductase | H+ + Nicotinamide adenine dinucleotide - reduced + 2 Nitric oxide -> H2O + Nitrous oxide + Nicotinamide adenine dinucleotide | cytosol | 1.7.1.14 | cg2999 or cg0131 | - Closed in the default model.
Nitrate reductase (UbiquinoL_8) | Nitrate [extracellular space] + UbiquinoL_8 [cytosol] -> H2O [extracellular space] + Nitrite [extracellular space] + Ubiquinone-8 [cytosol] | several | - | cg1341 and cg1342 and cg1343 and cg1344 | - Closed in the default model.
nitrite Reductase (Ubiquinole-8) | 2 H+ [extracellular space] + Nitrite [extracellular space] + 3 UbiquinoL_8 [cytosol] -> 2 H2O [extracellular space] + Ammonium [extracellular space] + 3 Ubiquinone-8 [cytosol] | several | - | - | - Closed in the default model.
nitrite Reductase (Menaquinole-8) | 2 H+ [extracellular space] + 3 Menaquinol 8 [cytosol] + Nitrite [extracellular space] -> 2 H2O [extracellular space] + 3 Menaquinone 8 [cytosol] + Ammonium [extracellular space] | several | - | - | - Closed in the default model.
Nitrate reductase (MenaquinoL_8) | Menaquinol 8 [cytosol] + Nitrate [extracellular space] -> H2O [extracellular space] + Menaquinone 8 [cytosol] + Nitrite [extracellular space] | several | 1.7.99.4 | cg1341 and cg1342 and cg1343 and cg1344 | - Closed in the default model.

Genes: cg2999, cg0131, cg1341, cg1342, cg1343, cg1344

Subsystem: Nitrogen metabolism